One subsystem of Escherichia_50 (cgj-tang/MAMBO_MCMC_run), a genome-scale metabolic model of an organism or community that the file does not name: 12 reactions and 11 genes.
The model file names no subsystems; reactions are grouped by the subsystem or pathway that their identifiers have in BiGG, VMH, KEGG or MetaCyc, so a group may be only a fragment of its pathway.

1. ATP:pyridoxal 5'-phosphotransferase, EC 2.7.1.35
   ATP + Pyridoxal <-> ADP + Pyridoxal phosphate  (cytosol_0)
   Genes: (kb|g.3211.peg.2415) or (kb|g.3211.peg.1450)

2. ATP:pyridoxal 5'-phosphotransferase, EC 2.7.1.35
   ATP + PM <-> ADP + Pyridoxamine phosphate  (cytosol_0)
   Genes: (kb|g.3211.peg.2415) or (kb|g.3211.peg.1450)

3. Pyridoxamine-5'-phosphate:oxygen oxidoreductase (deaminating), EC 1.4.3.5
   H2O + O2 + Pyridoxamine phosphate -> NH3 + Pyridoxal phosphate + H2O2  (cytosol_0)
   Genes: kb|g.3211.peg.2672

4. ATP:pyridoxal 5'-phosphotransferase, EC 2.7.1.-, 2.7.1.35
   ATP + Pyridoxol <-> ADP + Pyridoxine phosphate  (cytosol_0)
   Genes: (kb|g.3211.peg.2415) or (kb|g.3211.peg.1450)

5. Pyridoxine 5-phosphate:oxygen oxidoreductase (deaminating), EC 1.4.3.5
   O2 + Pyridoxine phosphate -> Pyridoxal phosphate + H2O2  (cytosol_0)
   Genes: kb|g.3211.peg.2672

6. O-Phospho-4-hydroxy-L-threonine phospho-lyase (adding water), EC 4.2.3.1
   H2O + 4-(Phosphonooxy)-threonine -> Phosphate + H+ + 4-Hydroxy-L-threonine  (cytosol_0)
   Genes: kb|g.3211.peg.1154

7. D-erythrose 4-phosphate:NAD+ oxidoreductase, EC 1.2.1.72
   H2O + NAD + D-Erythrose4-phosphate -> NADH + 2 H+ + 4-Phosphoerythronate  (cytosol_0)
   Genes: (kb|g.3211.peg.2812) or ((kb|g.3211.peg.5090) or (kb|g.3211.peg.4725) or (kb|g.3211.peg.4337))

8. O-Phospho-4-hydroxy-L-threonine:2-oxoglutarate aminotransferase, EC 2.6.1.52
   2-Oxoglutarate + 4-(Phosphonooxy)-threonine <-> L-Glutamate + 2-Oxo-3-hydroxy-4-phosphobutanoate  (cytosol_0)
   Genes: kb|g.3211.peg.1552

9. NAD-dependent threonine 4-phosphate dehydrogenase, EC 1.1.1.262
   NAD + 4-(Phosphonooxy)-threonine <-> NADH + H+ + 2-Amino-3-oxo-4-phosphonooxybutyrate  (cytosol_0)
   Genes: kb|g.3211.peg.1390

10. rxn05116
   H+ + 2-Amino-3-oxo-4-phosphonooxybutyrate -> CO2 + 3-Amino-2-oxopropyl phosphate  (cytosol_0)
   Genes: unknown gene

11. pyridoxine 5'-phosphate synthase, EC 2.6.99.2
   1-deoxy-D-xylulose5-phosphate + 3-Amino-2-oxopropyl phosphate -> 2 H2O + Phosphate + 2 H+ + Pyridoxine phosphate  (cytosol_0)
   Genes: kb|g.3211.peg.261

12. rxn05144
   L-Glutamine + Glyceraldehyde3-phosphate + D-Ribulose5-phosphate -> 3 H2O + Phosphate + Pyridoxal phosphate + L-Glutamate + 2 H+  (cytosol_0)
   Genes: unknown gene

Genes: kb|g.3211.peg.2415, kb|g.3211.peg.1450, kb|g.3211.peg.1154, kb|g.3211.peg.2672, kb|g.3211.peg.2812, kb|g.3211.peg.5090, kb|g.3211.peg.4725, kb|g.3211.peg.4337, kb|g.3211.peg.1552, kb|g.3211.peg.261, kb|g.3211.peg.1390

Subsystem: Vitamin B6 metabolism